Pathway: Exopolysaccharide biosynthesis - Corynebacterium diphtheriae HC04
KEGG pathway cda00543
Organism: Corynebacterium diphtheriae HC04 (Prokaryotes > Bacteria > Actinomycetota > Corynebacterium)
Derived from the reference map by orthology, which does not show that the pathway is active here.
Class: Metabolism > Glycan biosynthesis and metabolism

[Genes]
  rfe (CDHC04_0958): putative UDP-N-acetylmuramyl pentapeptide phosphotransferase [K02851; EC 2.7.8.33, 2.7.8.35]
  cysE (CDHC04_1779): serine acetyltransferase [K00640; EC 2.3.1.30]
